iECED1_1282 (pascalaldo/bigg_models_data): Alanine and Aspartate Metabolism
Organism: an organism or community that the file does not name
10 reactions and 13 genes.

1. alanine racemase, EC 5.1.1.1
   L-Alanine <-> D-Alanine  (cytosol)
   Genes: ECED1_1332 or ECED1_4767

2. D-Amino acid dehydrogenase, EC 1.4.99.1
   FAD + D-Alanine + H2O -> Ammonium + FADH2 + Pyruvate  (cytosol)
   Genes: ECED1_1331

3. L-alanine transaminase, EC 2.6.1.2
   2-Oxoglutarate + L-Alanine <-> L-Glutamate + Pyruvate  (cytosol)
   Genes: ECED1_2754 or ECED1_2826

4. aspartate transaminase, EC 2.6.1.1
   2-Oxoglutarate + L-Aspartate <-> L-Glutamate + Oxaloacetate  (cytosol)
   Genes: ECED1_0958

5. L-asparaginase, EC 3.5.1.1, 3.5.1.38, 3.5.5.4
   L-Asparagine + H2O -> Ammonium + L-Aspartate  (periplasm)
   Genes: ECED1_3420

6. Valine pyruvate aminotransferase
   3-Methyl-2-oxobutanoate + L-Alanine -> Pyruvate + L-Valine  (cytosol)
   Genes: ECED1_4260

7. L-asparaginase, EC 3.5.1.1, 3.5.1.38, 3.5.5.4
   L-Asparagine + H2O -> Ammonium + L-Aspartate  (cytosol)
   Genes: ECED1_1969 or ECED1_0792

8. asparagine synthase (glutamine-hydrolysing), EC 6.3.5.4
   ATP + L-Aspartate + H2O + L-Glutamine -> H+ + AMP + L-Glutamate + L-Asparagine + Diphosphate  (cytosol)
   Genes: ECED1_0655

9. asparagine synthetase, EC 6.3.1.1, 6.3.5.4
   ATP + L-Aspartate + Ammonium -> Diphosphate + AMP + H+ + L-Asparagine  (cytosol)
   Genes: ECED1_4434

10. L-aspartase, EC 4.3.1.1
   L-Aspartate -> Fumarate + Ammonium  (cytosol)
   Genes: ECED1_4927